One subsystem of AUG25_reduced_model_CF_ZeLa_P4_Bio148 (LewisLabUCSD/iCHO3K), a genome-scale metabolic model of an organism or community that the file does not name: 21 reactions and 33 genes.

1. hydroxyacylglutathione hydrolase, mitochondrial, EC 3.1.2.6
   h2o + (r)-s-lactoylglutathionate(1-) => H+ + reduced glutathione + (r)-lactate  (mitochondrion)
   Genes: Hagh

2. lactaldehyde dehydrogenase, mitochondrial
   h2o + NAD+ + (s)-lactaldehyde => 2 H+ + NADH + (s)-lactate  (mitochondrion)
   Genes: Aldh6a1 or Aldh5a1 or Aldh4a1 or Aldh18a1 or Aldh2 or Aldh1b1

3. malic enzyme (NAD), mitochondrial, EC 1.1.1.38, 1.1.1.39
   NAD+ + (s)-malate(2-) => pyruvate + NADH + co2  (mitochondrion)
   Genes: Me2

4. pyruvate carboxylase, EC 6.4.1.1
   pyruvate + atp c10h12n5o13p3 + bicarbonate => H+ + oxaloacetate + adp c10h12n5o10p2 + phosphate  (mitochondrion)
   Genes: Pc

5. malic enzyme (NADP), EC 1.1.1.40
   NADP+ + (s)-malate(2-) => co2 + NADPH + pyruvate  (cytosol)
   Genes: Me1

6. malic enzyme (NADP), mitochondrial, EC 1.1.1.40
   NADP+ + (s)-malate(2-) => pyruvate + co2 + NADPH  (mitochondrion)
   Genes: Me3 or Me2

7. methyglyoxylate synthase 2 (from g3p)
   glyceraldehyde 3-phosphate => phosphate + methylglyoxal  (cytosol)

8. aldose reductase (methylglyoxal), EC 1.1.1, 1.1.1.-
   H+ + NADPH + methylglyoxal => NADP+ + acetol cytosol  (cytosol)
   Genes: LOC100751755 or Akr1b1 or Akr1a1

9. aldose reductase (acetol)
   H+ + NADPH + acetol cytosol => NADP+ + (s)-propane-1,2-diol  (cytosol)
   Genes: LOC100751755 or Akr1b1 or Akr1a1

10. alcohol dehydrogenase (L-1,2-propanediol)
   NAD+ + (s)-propane-1,2-diol => H+ + NADH + (s)-lactaldehyde  (cytosol)
   Genes: LOC100767633 or LOC100756617 or LOC100760081 or LOC100767061 or Adh7 or Adh5 or Adhfe1 or LOC100773005

11. alcohol dehydrogenase (L-lactaldehyde), EC 1.1.1.21, 1.1.1.6, 1.1.1.78
   NAD+ + (s)-lactaldehyde => H+ + NADH + methylglyoxal  (cytosol)
   Genes: LOC100767633 or LOC100756617 or LOC100760081 or LOC100767061 or Adh7 or Adh5 or Adhfe1 or LOC100773005

12. D-Lactaldehyde:NAD+ 1-oxidoreductase, EC 1.1.1.78, 1.1.1.79
   H+ + NADH + methylglyoxal => NAD+ + (r)-lactaldehyde  (cytosol)
   Genes: Akr1b1

13. alcohol dehydrogenase (D-lactaldehyde)
   NAD+ + (r)-lactaldehyde => H+ + NADH + methylglyoxal  (cytosol)
   Genes: LOC100767633 or LOC100756617 or LOC100760081 or LOC100767061 or Adh7 or Adh5 or Adhfe1 or LOC100773005

14. D-Lactaldehyde:NAD+ oxidoreductase (glutathione-formylating)
   NAD+ + reduced glutathione + (r)-lactaldehyde <=> H+ + NADH + (r)-s-lactoylglutathionate(1-)  (cytosol)
   Genes: Adh5

15. hydroxyacylglutathione hydrolase, EC 3.1.2.6
   h2o + (r)-s-lactoylglutathionate(1-) => H+ + reduced glutathione + (r)-lactate  (cytosol)
   Genes: Hagh

16. lactaldehyde dehydrogenase, EC 1.2.1.23, 1.2.1.3
   h2o + NAD+ + (r)-lactaldehyde => 2 H+ + NADH + (r)-lactate  (cytosol)
   Genes: LOC100756470 or Aldh1a3 or LOC100755596 or LOC100757658 or LOC100757371 or Aldh7a1 or Aldh9a1 or Aldh3b2 or Aldh1a2

17. Propane-1,2-diol:NAD+ 1-oxidoreductase
   H+ + NADH + (r)-lactaldehyde => NAD+ + (r)-propane-1,2-diol  (cytosol)
   Genes: Akr1b1

18. alcohol dehydrogenase (D-1,2-propanediol), EC 1.1.1.77
   NAD+ + (r)-propane-1,2-diol => H+ + NADH + (r)-lactaldehyde  (cytosol)
   Genes: LOC100767633 or LOC100756617 or LOC100760081 or LOC100767061 or Adh7 or Adh5 or Adhfe1 or LOC100773005

19. Propane-1,2-diol:NADP+ 1-oxidoreductase, EC 1.1.1
   H+ + NADPH + (r)-lactaldehyde => NADP+ + (r)-propane-1,2-diol  (cytosol)
   Genes: Akr1a1 or LOC100757262 or Akr1b8 or Akr1b1

20. Propane-1, 2-Diol:NAD+ 1-Oxidoreductase
   H+ + NADPH + (s)-lactaldehyde => NADP+ + (r)-propane-1,2-diol  (cytosol)
   Genes: Akr1b1 or Akr1b8

21. lactaldehyde dehydrogenase, EC 1.2.1.22
   h2o + NAD+ + (s)-lactaldehyde => 2 H+ + NADH + (s)-lactate  (cytosol)
   Genes: LOC100756470 or Aldh1a3 or LOC100755596 or LOC100757658 or LOC100757371 or Aldh7a1 or Aldh9a1 or Aldh3b2 or Aldh1a2

Subsystem: PYRUVATE METABOLISM